A KEGG organism pathway
Organism: Sphingopyxis sp. EG6 (Prokaryotes > Bacteria > Alphaproteobacteria > Sphingopyxis)
Projected from a reference pathway through KEGG orthologs, so not all of it need apply to this organism.
Only part of this genome's gene assignments is listed here.

## Reaction sequence 1
(1) Propanoyl-CoA => (S)-Methylmalonyl-CoA. ATP + Propanoyl-CoA + HCO3- <=> ADP + Orthophosphate + (S)-Methylmalonyl-CoA (R01859, EC 6.4.1.3). Catalysed by propionyl-CoA carboxylase alpha subunit: pccA (SPYCW_1786); propionyl-CoA carboxylase beta subunit: SPYCW_1791.
(2) (S)-Methylmalonyl-CoA <=> (R)-Methylmalonyl-CoA. (R)-Methylmalonyl-CoA <=> (S)-Methylmalonyl-CoA (R02765, EC 5.1.99.1). Catalysed by methylmalonyl-CoA/ethylmalonyl-CoA epimerase: SPYCW_1790.
(3) (R)-Methylmalonyl-CoA <=> Succinyl-CoA (R00833, EC 5.4.99.2). Catalysed by methylmalonyl-CoA mutase: bhbA (SPYCW_1789).

## Further reactions
Propenoyl-CoA <=> 3-Hydroxypropionyl-CoA. 3-Hydroxypropionyl-CoA <=> Propenoyl-CoA + H2O (R03045, EC 4.2.1.17). Catalysed by enoyl-CoA hydratase: SPYCW_3108.
3-Oxopropanoate => Acetyl-CoA. 3-Oxopropanoate + CoA + NAD+ <=> Acetyl-CoA + CO2 + NADH + H+ (R00705, EC 1.2.1.18, 1.2.1.27). Catalysed by malonate-semialdehyde dehydrogenase (acetylating) / methylmalonate-semialdehyde dehydrogenase: SPYCW_3114.
3-Oxopropanoate => Acetyl-CoA. 3-Oxopropanoate + CoA + NADP+ <=> Acetyl-CoA + CO2 + NADPH + H+ (R00706, EC 1.2.1.18). Catalysed by malonate-semialdehyde dehydrogenase (acetylating) / methylmalonate-semialdehyde dehydrogenase: SPYCW_3114.
(Z)-But-2-ene-1,2,3-tricarboxylate <=> (2S,3R)-3-Hydroxybutane-1,2,3-tricarboxylate. (2S,3R)-3-Hydroxybutane-1,2,3-tricarboxylate <=> (Z)-But-2-ene-1,2,3-tricarboxylate + H2O (R04425, EC 4.2.1.99). Catalysed by aconitate hydratase A / 2-methylisocitrate dehydratase: acnA (SPYCW_0268).
(2S,3R)-3-Hydroxybutane-1,2,3-tricarboxylate <=> Succinate. (2S,3R)-3-Hydroxybutane-1,2,3-tricarboxylate <=> Pyruvate + Succinate (R00409, EC 4.1.3.30). Catalysed by isocitrate/methylisocitrate lyase: SPYCW_1207.
Propanoyl-CoA <=> Propionyladenylate. Propionyladenylate + CoA <=> AMP + Propanoyl-CoA (R00926, EC 6.2.1.1). Catalysed by acetyl-CoA synthetase: SPYCW_2578.
Propionyladenylate <=> Propanoate. ATP + Propanoate <=> Diphosphate + Propionyladenylate (R01354, EC 6.2.1.1). Catalysed by acetyl-CoA synthetase: SPYCW_2578.
Thiamin diphosphate + 2-Oxobutanoate => 2-(alpha-Hydroxypropyl)thiamine diphosphate. 2-Oxobutanoate + Thiamin diphosphate <=> 2-(alpha-Hydroxypropyl)thiamine diphosphate + CO2 (R10996, EC 1.2.4.4). Catalysed by 2-oxoisovalerate dehydrogenase E1 component subunit alpha: SPYCW_1299; 2-oxoisovalerate dehydrogenase E1 component subunit beta: SPYCW_1300; 2-oxoisovalerate dehydrogenase E1 component: SPYCW_3388.
2-(alpha-Hydroxypropyl)thiamine diphosphate + Enzyme N6-(lipoyl)lysine <=> Enzyme N6-(S-propyldihydrolipoyl)lysine + Thiamin diphosphate (R10997, EC 1.2.4.4). Catalysed by 2-oxoisovalerate dehydrogenase E1 component subunit alpha: SPYCW_1299; 2-oxoisovalerate dehydrogenase E1 component subunit beta: SPYCW_1300; 2-oxoisovalerate dehydrogenase E1 component: SPYCW_3388.
Enzyme N6-(S-propyldihydrolipoyl)lysine => Enzyme N6-(dihydrolipoyl)lysine + Propanoyl-CoA. Propanoyl-CoA + Enzyme N6-(dihydrolipoyl)lysine <=> CoA + Enzyme N6-(S-propyldihydrolipoyl)lysine (R10998, EC 2.3.1.168). Catalysed by 2-oxoisovalerate dehydrogenase E2 component (dihydrolipoyl transacylase): SPYCW_1301.
Enzyme N6-(dihydrolipoyl)lysine => Enzyme N6-(lipoyl)lysine. Enzyme N6-(dihydrolipoyl)lysine + NAD+ <=> Enzyme N6-(lipoyl)lysine + NADH + H+ (R07618, EC 1.8.1.4). Catalysed by dihydrolipoyl dehydrogenase: SPYCW_0479.
3-Oxopropanoate <=> beta-Alanine. L-Alanine + 3-Oxopropanoate <=> Pyruvate + beta-Alanine (R00907, EC 2.6.1.18). Catalysed by beta-alanine--pyruvate transaminase: SPYCW_1905.
Acetyl-CoA => Malonyl-CoA. ATP + Acetyl-CoA + HCO3- <=> ADP + Orthophosphate + Malonyl-CoA (R00742, EC 6.4.1.2). Catalysed by acetyl-CoA carboxylase, biotin carboxylase subunit: accC (SPYCW_2132); acetyl-CoA carboxylase carboxyl transferase subunit beta: SPYCW_1562; acetyl-CoA carboxylase biotin carboxyl carrier protein: SPYCW_2131.
(S)-Methylmalonate semialdehyde => Propanoyl-CoA. (S)-Methylmalonate semialdehyde + CoA + NAD+ <=> Propanoyl-CoA + CO2 + NADH + H+ (R00935, EC 1.2.1.27). Catalysed by malonate-semialdehyde dehydrogenase (acetylating) / methylmalonate-semialdehyde dehydrogenase: SPYCW_3114.
Succinate <=> Succinyl-CoA. ATP + Succinate + CoA <=> ADP + Orthophosphate + Succinyl-CoA (R00405, EC 6.2.1.5). Catalysed by succinyl-CoA synthetase alpha subunit: SPYCW_0476; succinyl-CoA synthetase beta subunit: SPYCW_2758.

Name of this pathway: Propanoate metabolism - Sphingopyxis sp. EG6
KEGG pathway speg00640
Class: Metabolism > Carbohydrate metabolism

## Modules complete in this genome
Propanoyl-CoA metabolism, propanoyl-CoA => succinyl-CoA (M00741)
